Starch and sucrose metabolism in Staphylococcus aureus subsp. aureus ST398
Subsystem of 523796.83 (emmamglass/PATHGENN), a genome-scale metabolic model of Staphylococcus aureus subsp. aureus ST398. It holds 13 reactions and 16 genes.
The model file names no subsystems; reactions are grouped by the subsystem or pathway that their identifiers have in BiGG, VMH, KEGG or MetaCyc, so a group may be only a fragment of its pathway.
Gene identifiers with a prefix, such as fse:DI487_13995, appear to be sequence matches in KEGG and can belong to other species.

1. beta-D-Glucose 1-phosphate 1,6-phosphomutase, EC 5.4.2.6
   beta-D-Glucose 1-phosphate <-> beta-D-Glucose 6-phosphate  (cytosol)
   Genes: fse:DI487_13995

2. UDP glucuronic epimerase, EC 5.1.3.6
   UDPglucuronate <-> UDPgalacturonate  (cytosol)
   Genes: deo:CAY53_10930

3. D-Glucoside glucohydrolase, EC 3.2.1.21
   D-Glucoside + H2O <-> ROH + D-Glucose  (cytosol)
   Genes: mfol:DXT68_14260

4. Cellobiose Glucohydrolase, EC 3.2.1.21
   CELB + H2O <-> 2 beta-D-Glucose  (cytosol)
   Genes: mfol:DXT68_14260

5. maltose glucohydrolase, EC 3.2.1.20
   Maltose + H2O <-> 2 ALPHA-D-GLUCOSE  (cytosol)
   Genes: dco:SAMEA4475696_1400 or sud:ST398NM01_1573

6. R06088, EC 3.2.1.20, 3.2.1.26, 3.2.1.48
   H2O + Sucrose <-> FRUCTOSE + ALPHA-D-GLUCOSE  (cytosol)
   Genes: dco:SAMEA4475696_1400 or sud:ST398NM01_2078 or sud:ST398NM01_1573

7. Alpha,Alpha-Trehalose-6-Phosphate Phosphoglucohydrolase, EC 3.2.1.122
   Trehalose 6-phosphate + H2O <-> ALPHA-D-GLUCOSE + 6-O-phosphonato-alpha-D-glucopyranose  (cytosol)
   Genes: sud:ST398NM01_0541

8. Hexokinase, EC 2.7.1.1, 2.7.1.4
   ATP + FRUCTOSE <-> ADP + H+ + 6-O-phosphonato-beta-D-fructofuranose  (cytosol)
   Genes: sud:ST398NM01_2077

9. Protein-N(pai)-phosphohistidine:sugar N(pai)-phosphotransferase, EC 2.7.1.69
   Maltose + Protein N-pros-phosphohistidine <-> maltose-6-phosphate + Protein histidine  (cytosol)
   Genes: sud:ST398NM01_0254 or fsa:C5Q98_03275 or sud:ST398NM01_2374 or sug:SAPIG1423

10. R06212, EC 2.7.1.69
   Sucrose + Protein N-pros-phosphohistidine <-> 6-Phosphosucrose + Protein histidine  (cytosol)
   Genes: sud:ST398NM01_2432 or suz:MS7_0185

11. Beta-Fructofuranosidase, EC 3.2.1.26
   6-Phosphosucrose + H2O <-> D-glucose-6-phosphate + D-Fructose  (cytosol)
   Genes: sud:ST398NM01_2078

12. Sucrose-Phosphatase, EC 3.1.3.24
   H2O + 6-Phosphosucrose -> Phosphate + Sucrose  (cytosol)
   Genes: pdg:BCM40_13665

13. rxn11965, EC 2.7.1.69
   TRHL + Protein N-pros-phosphohistidine <-> Trehalose 6-phosphate + Protein histidine  (cytosol)
   Genes: fsa:C5Q98_03275 or sud:ST398NM01_0540 or sug:SAPIG1423